Path2Models BMID000000141960: Cysteine and methionine metabolism
Organism: Xanthomonas campestris pv. campestris (strain ATCC 33913 / NCPPB 528 / LMG 568)
41 reactions and 51 genes.
The model assigns no subsystems; reactions are grouped by the KEGG pathway of their KEGG reaction, so a group may be only a fragment of its pathway. Arrows are two-way because the pipeline did not curate directions.

reaction | equation | compartment | EC | gene rule | PMID
L-serine hydro-lyase (adding homocysteine; L-cystathionine-forming) | H2O + L-cystathionine dizwitterion ⇌ homocysteine zwitterion + L-serine | intracellular | 4.2.1.22 | XCC0597 or MetaCyc_GIXZ_579_MONOMER or MetaCyc_GIXZ_597_MONOMER or MetaCyc_GIXZ_3180_MONOMER | -
5-Methyltetrahydrofolate:L-homocysteine S-methyltransferase | L-methionine zwitterion + (6S)-5,6,7,8-tetrahydrofolate ⇌ homocysteine zwitterion + 5-methyltetrahydrofolate(2-) | intracellular | 2.1.1.13, 2.1.1.14 | XCC1511 or XCC1512 or XCC0318 or XCC1344 or MetaCyc_GIXZ_1509_MONOMER or MetaCyc_GIXZ_1510_MONOMER | -
5-Methyltetrahydropteroyltri-L-glutamate:L-homocysteine S-methyltransferase | homocysteine zwitterion + 5-methyltetrahydropteroyltri-L-glutamate(4-) ⇌ tetrahydropteroyltri-L-glutamate(4-) + L-methionine zwitterion | intracellular | 2.1.1.14 | XCC0318 or XCC1344 or XCC1511 or XCC1512 or MetaCyc_GIXZ_318_MONOMER | -
R07396 | 4-methylthio-2-oxobutanoate + L-glutamate ⇌ 2-oxoglutarate + L-methionine zwitterion | intracellular | 2.6.1.2, 2.6.1.42, 2.6.1.5, 2.6.1.57, 2.6.1.6, 2.6.1.73 | XCC0097 | -
ATP:L-methionine S-adenosyltransferase | H2O + ATP + L-methionine zwitterion ⇌ diphosphate(3-) + S-adenosyl-L-methionine + phosphate | intracellular | 2.5.1.6 | XCC0761 or MetaCyc_GIXZ_760_MONOMER | -
S-adenosyl-L-methionine carboxy-lyase [(5-deoxy-5-adenosyl)(3-aminopropyl)methylsulfonium-forming] | H(+) + S-adenosyl-L-methionine ⇌ CO(2) + S-adenosylmethioninaminium | intracellular | 4.1.1.50 | XCC0473 or MetaCyc_GIXZ_473_MONOMER | -
S-adenosylmethioninamine:putrescine 3-aminopropyltransferase | H(+) + spermidine(3+) + 5'-S-methyl-5'-thioadenosine ⇌ putrescine + S-adenosylmethioninaminium | intracellular | 2.5.1.16 | XCC3869 or MetaCyc_GIXZ_3867_MONOMER | -
S-adenosylmethioninamine:spermidine 3-aminopropyltransferase | H(+) + 5'-S-methyl-5'-thioadenosine + spermine(4+) ⇌ spermidine(3+) + S-adenosylmethioninaminium | intracellular | 2.5.1.16, 2.5.1.22 | XCC3869 | -
S-Adenosyl-L-methionine:L-homocysteine S-methyltransferase | H(+) + S-adenosyl-L-homocysteine + L-methionine zwitterion ⇌ homocysteine zwitterion + S-adenosyl-L-methionine | intracellular | 2.1.1.-, 2.1.1.10 | XCC1344 or XCC0318 or XCC1511 or XCC1512 | -
S-Adenosyl-L-methionine:DNA (cytosine-5-)-methyltransferase | H(+) + a DNA 5-methylcytosine + S-adenosyl-L-homocysteine ⇌ DNA-Cytosines + S-adenosyl-L-methionine | intracellular | 2.1.1.37 | MetaCyc_GIXZ_1067_MONOMER | -
S-Adenosyl-L-homocysteine hydrolase | S-adenosyl-L-homocysteine + H2O ⇌ homocysteine zwitterion + adenosine | intracellular | 3.3.1.1 | XCC0752 or MetaCyc_GIXZ_751_MONOMER | -
O4-succinyl-L-homoserine:hydrogen sulfide S-(3-amino-3-carboxypropyl)transferase | O-succinyl-L-homoserinate(1-) + hydrogen sulfide ⇌ homocysteine zwitterion + succinate(2-) | intracellular | 2.5.1.-, 2.5.1.48, 4.2.99.9 | XCC2856 or MetaCyc_GIXZ_3066_MONOMER | -
O-acetyl-L-homoserine acetate-lyase (L-homocysteine forming) | H(+) + thioredoxin + trioxidosulfanidosulfate(1-) + O-acetyl-L-homoserine zwitterion ⇌ homocysteine zwitterion + thioredoxin disulfide + acetate + HSO(3)(-) | intracellular | 2.5.1.49 | XCC2856 or XCC3068 | -
O3-acetyl-L-serine:hydrogen-sulfide 2-amino-2-carboxyethyltransferase | acetate + L-cysteine zwitterion ⇌ O-acetyl-L-serine zwitterion + hydrogen sulfide | intracellular | 2.5.1.47, 2.5.1.49, 2.5.1.65, 4.2.99.8 | XCC0578 or XCC3182 or MetaCyc_GIXZ_579_MONOMER or MetaCyc_GIXZ_3180_MONOMER | -
acetyl-CoA:L-serine O-acetyltransferase | CoA + O-acetyl-L-serine zwitterion ⇌ acetyl-CoA(4-) + L-serine | intracellular | 2.3.1.30 | - | -
Acetyl-CoA:L-homoserine O-acetyltransferase | CoA + O-acetyl-L-homoserine zwitterion ⇌ acetyl-CoA(4-) + L-homoserine zwitterion | intracellular | 2.3.1.31 | XCC2228 or XCC2857 or MetaCyc_GIXZ_2226_MONOMER or MetaCyc_GIXZ_2855_MONOMER | -
L-Homoserine:NAD+ oxidoreductase | H(+) + NADH(2-) + L-aspartate 4-semialdehyde ⇌ L-homoserine zwitterion + NAD(+) | intracellular | 1.1.1.3 | XCC1800 or XCC2855 | -
L-homoserine:NADP+ oxidoreductase | H(+) + L-aspartate 4-semialdehyde + NADPH ⇌ L-homoserine zwitterion + NADP(+) | intracellular | 1.1.1.3 | XCC1800 or XCC2855 or MetaCyc_GIXZ_1798_MONOMER or MetaCyc_GIXZ_2853_MONOMER | -
L-Aspartate-4-semialdehyde:NADP+ oxidoreductase (phosphorylating) | H(+) + 4-phosphonato-L-aspartic acid(2-) + NADPH ⇌ L-aspartate 4-semialdehyde + NADP(+) + phosphate | intracellular | 1.2.1.11 | XCC2549 or MetaCyc_GIXZ_2547_MONOMER | -
L-Serine hydro-lyase | 2-aminoacrylic acid + H2O ⇌ L-serine | intracellular | 4.3.1.17 | XCC2853 | -
O3-Acetyl-L-serine acetate-lyase (adding hydrogen sulfide) | H(+) + S-sulfo-L-cysteine + acetate ⇌ trioxidosulfanidosulfate(1-) + O-acetyl-L-serine zwitterion | intracellular | 2.5.1.47, 2.5.1.48 | MetaCyc_GIXZ_579_MONOMER or MetaCyc_GIXZ_3180_MONOMER | -
3-Mercaptopyruvate:cyanide sulfurtransferase | pyruvate + trioxidosulfanidosulfate(1-) ⇌ 3-mercaptopyruvate + HSO(3)(-) | intracellular | 2.8.1.2 | XCC1537 | -
L-Cysteine hydrogen-sulfide-lyase (deaminating; pyruvate-forming) | H2O + L-cysteine zwitterion ⇌ H(+) + NH4(+) + pyruvate + hydrogen sulfide | intracellular | 4.1.99.1, 4.4.1.1, 4.4.1.8 | XCC0598 | -
O-acetyl-L-homoserine:hydrogen sulfide S-(3-amino-3-carboxypropyl)transferase | O-acetyl-L-homoserine zwitterion + hydrogen sulfide ⇌ homocysteine zwitterion + acetate | intracellular | 2.5.1.49, 4.2.99.10, 4.2.99.8 | XCC3068 or XCC2856 or MetaCyc_GIXZ_3066_MONOMER | -
O-Acetyl-L-homoserine succinate-lyase (adding cysteine) | H(+) + acetate + L-cystathionine dizwitterion ⇌ L-cysteine zwitterion + O-acetyl-L-homoserine zwitterion | intracellular | 2.5.1.48, 2.5.1.49, 4.2.99.9 | XCC2856 or MetaCyc_GIXZ_598_MONOMER | -
L-cystathionine cysteine-lyase (deaminating; 2-oxobutanoate-forming) | H2O + L-cystathionine dizwitterion ⇌ NH4(+) + 2-oxobutanoate + L-cysteine zwitterion | intracellular | 4.4.1.1 | XCC0598 or MetaCyc_GIXZ_3180_MONOMER | -
O-Succinyl-L-homoserine succinate-lyase (deaminating; 2-oxobutanoate-forming) | H(+) + H2O + O-succinyl-L-homoserinate(1-) ⇌ 2 H(+) + NH4(+) + 2-oxobutanoate + succinate(2-) | intracellular | 2.5.1.48, 4.2.99.9 | XCC2856 or MetaCyc_GIXZ_598_MONOMER or MetaCyc_GIXZ_2854_MONOMER | -
L-Cystine L-Cysteine-lyase (deaminating) | H2O + L-cystine zwitterion ⇌ NH4(+) + pyruvate + 3-disulfanyl-L-alanine zwitterion | intracellular | 4.4.1.1, 4.4.1.8 | XCC0598 | -
L-Methionine:oxygen oxidoreductase (deaminating) | H2O + dioxygen + L-methionine zwitterion ⇌ NH4(+) + hydrogen peroxide + 4-methylthio-2-oxobutanoate | intracellular | 1.4.3.2 | XCC0097 | -
1,2-dihydroxy-5-(methylthio)pent-1-en-3-one:oxygen oxidoreductase (formate-forming) | H(+) + 4-methylthio-2-oxobutanoate + formate ⇌ dioxygen + 1,2-dihydroxy-3-keto-5-methylthiopentene | intracellular | 1.13.11.54 | XCC1819 | -
1,2-dihydroxy-5-(methylthio)pent-1-en-3-one:oxygen oxidoreductase (formate- and CO-forming) | H(+) + dioxygen + 1,2-dihydroxy-3-keto-5-methylthiopentene ⇌ H(+) + 3-(methylthio)propionate + carbon monoxide(1+) + formate | intracellular | 1.13.11.53 | XCC1819 | -
2-hydroxy-5-(methylthio)-3-oxopent-1-enyl phosphate phosphohydrolase | H2O + 5-(methylsulfanyl)-2,3-dioxopentyl phosphate(2-) ⇌ H(+) + 1,2-dihydroxy-3-keto-5-methylthiopentene + phosphate | intracellular | 3.1.3.77, 3.1.3.87 | XCC1818 or MetaCyc_GIXZ_1816_MONOMER | -
L-cystathionine L-homocysteine-lyase (deaminating; pyruvate-forming) | H2O + L-cystathionine dizwitterion ⇌ homocysteine zwitterion + NH4(+) + pyruvate | intracellular | 4.4.1.8 | MetaCyc_GIXZ_598_MONOMER | -
Trimethylaminoacetate:L-homosysteine S-methyltransferase | homocysteine zwitterion + betaine ⇌ N,N-dimethylglycine zwitterion + L-methionine zwitterion | intracellular | 2.1.1.5 | XCC0318 or XCC1344 or XCC1511 or XCC1512 | -
S-(5-deoxy-D-ribos-5-yl)-L-homocysteine homocysteine-lyase [(4S)-4,5-dihydroxypentan-2,3-dione-forming] | homocysteine zwitterion + (S)-4,5-dihydroxypentane-2,3-dione ⇌ S-(5-deoxy-D-ribos-5-yl)-L-homocysteine zwitterion | intracellular | 4.4.1.21 | - | -
S-Adenosyl-L-homocysteine homocysteinylribohydrolase | adenine + S-(5-deoxy-D-ribos-5-yl)-L-homocysteine zwitterion ⇌ S-adenosyl-L-homocysteine + H2O | intracellular | 3.2.2.9 | - | -
O-Succinyl-L-homoserine succinate-lyase (adding cysteine) | H(+) + succinate(2-) + L-cystathionine dizwitterion ⇌ L-cysteine zwitterion + O-succinyl-L-homoserinate(1-) | intracellular | 2.5.1.48, 4.2.99.9 | XCC2856 or MetaCyc_GIXZ_598_MONOMER or MetaCyc_GIXZ_2854_MONOMER | -
ATP:L-aspartate 4-phosphotransferase | ATP + L-aspartate(1-) ⇌ 4-phosphonato-L-aspartic acid(2-) + ADP | intracellular | 2.7.2.4 | XCC1800 or XCC2741 or MetaCyc_GIXZ_1798_MONOMER or MetaCyc_GIXZ_2739_MONOMER | -
S-methyl-5-thio-D-ribulose-1-phosphate hydro-lyase | H2O + 5-(methylsulfanyl)-2,3-dioxopentyl phosphate(2-) ⇌ S-methyl-5-thio-D-ribulose 1-phosphate(2-) | intracellular | 4.2.1.109 | XCC1820 or MetaCyc_GIXZ_1818_MONOMER | -
5-Methylthio-5-deoxy-D-ribose-1-phosphate ketol-isomerase | S-methyl-5-thio-alpha-D-ribose 1-phosphate(2-) ⇌ S-methyl-5-thio-D-ribulose 1-phosphate(2-) | intracellular | 5.3.1.23 | XCC1573 or MetaCyc_GIXZ_1571_MONOMER | -
S-methyl-5'-thioadenosine:phosphate S-methyl-5-thio-alpha-D-ribosyl-transferase | adenine + S-methyl-5-thio-alpha-D-ribose 1-phosphate(2-) ⇌ 5'-S-methyl-5'-thioadenosine + phosphate | intracellular | 2.4.2.28 | XCC1285 | -

Genes: XCC0597, MetaCyc_GIXZ_579_MONOMER, MetaCyc_GIXZ_597_MONOMER, MetaCyc_GIXZ_3180_MONOMER, XCC0598, XCC1800, XCC2741, MetaCyc_GIXZ_1798_MONOMER, MetaCyc_GIXZ_2739_MONOMER, XCC2549, MetaCyc_GIXZ_2547_MONOMER, XCC2855, MetaCyc_GIXZ_2853_MONOMER, XCC0097, XCC1819, XCC1820, MetaCyc_GIXZ_1818_MONOMER, XCC1573, MetaCyc_GIXZ_1571_MONOMER, XCC1285, XCC3869, MetaCyc_GIXZ_3867_MONOMER, XCC0473, MetaCyc_GIXZ_473_MONOMER, XCC1511, XCC1512, XCC0318, XCC1344, MetaCyc_GIXZ_1509_MONOMER, MetaCyc_GIXZ_1510_MONOMER, MetaCyc_GIXZ_318_MONOMER, XCC0761, MetaCyc_GIXZ_760_MONOMER, XCC0752, MetaCyc_GIXZ_751_MONOMER, XCC2856, MetaCyc_GIXZ_3066_MONOMER, XCC1818, MetaCyc_GIXZ_1816_MONOMER, XCC0578, XCC3182, XCC2853, XCC1537, XCC2228, XCC2857, MetaCyc_GIXZ_2226_MONOMER, MetaCyc_GIXZ_2855_MONOMER, MetaCyc_GIXZ_598_MONOMER, MetaCyc_GIXZ_2854_MONOMER, XCC3068, MetaCyc_GIXZ_1067_MONOMER